Glycerolipid and Glycerophospholipid Metabolism in Bacteria in Vibrio cholerae O1 biovar El Tor str. N16961
Subsystem of Vibrio cholerae O1 biovar eltor str. N16961 SEED model (ModelSEED/ProjectNotebooks), a genome-scale metabolic model of Vibrio cholerae O1 biovar El Tor str. N16961. It holds 3 reactions and 6 genes.

1. Glycerol:NAD+ oxidoreductase (rxn00763), EC 1.1.1.1
   NAD + Glycerol <-> NADH + H+ + D-Glyceraldehyde  (cytosol)
   Genes: peg.2008 or peg.248 or peg.26

2. D-Glyceraldehyde:NAD+ oxidoreductase (rxn01286), EC 1.2.1.3
   H2O + NAD + D-Glyceraldehyde <-> NADH + 2 H+ + Glycerate  (cytosol)
   Genes: peg.1794 or peg.3790

3. ATP:(R)-glycerate 3-phosphotransferase (rxn01102), EC 2.7.1.31
   ATP + Glycerate <-> ADP + 3-Phosphoglycerate  (cytosol)
   Genes: peg.3629